Organism: Saccharomyces cerevisiae
Category: Metabolite Pathway / Metabolic

## Description
The biosynthesis of cardiolipin (CL) begins in the endoplasmic reticulum. Glycerone phosphate interacts with an NADPH resulting in the release of NADP and glycerol 3-phosphate. Glycerol 3-phosphate reacts with glycerol-3-phosphate O-acyltransferase resulting in the release of 1-acyl-sn-glycerol 3-phosphate (lysophosphatidic acid or LysoPA). The resulting compound reacts with an acyl-CoA via lysophosphatidate acyltransferase, resulting in the release of a phosphatidic acid (PA or 1,2-diacyl-sn-glycerol 3-phosphate). Phosphatidic acid is transported to the mitochondrial outer membrane. Once in, it gets transported into the mitochondrial inner membrane. The phosphatidic acid reacts with cytidine triphosphate through a phosphatidate cytidyltransferase resulting in the release of a CDP-diacylglycerol (CDP-DG). The resulting compound reacts with a glycerol 3-phosphate through a CDP-diacylglycerol-glycerol-3-phosphate 3-phosphatidyltransferase resulting in the release of cytidine monophosphate and phosphatidylglycerophosphate (PGP). PGP reacts with phosphatidylglycerophosphatase GEP4 resulting in the release of phosphatidylglycerol (PG). PG reacts with a CDP-DG through a cardiolipin synthase resulting in the release of CL and cytidine monophosphate. Cardiolipin remodelling begins with the removal of an acyl chain to form 1-monolysocardiolipin (1-MLCL) via the lipase Cld1p. This is followed by the enzyme Taz1p transferring an acyl chain from a phospholipid (e.g. phosphatidylcholine) to reform cardiolipin.

## Reactions
1. Hydrogen Ion + Glycerone phosphate + NADPH => NADP + Glycerol 3-phosphate
2. (2E)-Hexadecenoyl-CoA + Glycerol 3-phosphate => Coenzyme A + 1-palmitoylglycerol 3-phosphate; catalysed by Glycerol-3-phosphate O-acyltransferase (GPT2, SCT1)
3. Palmityl-CoA + 1-palmitoylglycerol 3-phosphate => Coenzyme A + PA(14:1(9Z)/15:1(9Z)); catalysed by oleoyl-CoA: lysophosphatidate acyltransferase (LOA1, ALE1, TGL4, SLC1, TGL5)
4. Transport: PA(14:1(9Z)/15:1(9Z)) [Mitochondrial Outer Membrane] => PA(14:1(9Z)/15:1(9Z)) [Inner Membrane]; transporter: Ups1/Mdm35p heterodimer (UPS1, MDM35)
5. Transport: PA(14:1(9Z)/15:1(9Z)) [Endoplasmic Reticulum] => PA(14:1(9Z)/15:1(9Z)) [Mitochondrial Outer Membrane]; transporter: ERMES COMPLEX (MMM1, MDM12, MDM10, MDM34)
6. Cytidine triphosphate + PA(14:1(9Z)/15:1(9Z)) + Hydrogen Ion => Pyrophosphate + CDP-DG(14:1(9Z)/15:1(9Z)); catalysed by Phosphatidate cytidylyltransferase (CDS1, TAM41); EC 2.7.7.41
7. Glycerol 3-phosphate + CDP-DG(14:1(9Z)/15:1(9Z)) => Cytidine monophosphate + PGP(16:0/16:0) + Hydrogen Ion; catalysed by CDP-diacylglycerol--glycerol-3-phosphate 3-phosphatidyltransferase (PGS1); EC 2.7.8.5
8. Water + PGP(16:0/16:0) => PG(16:0/16:0) + Phosphate; catalysed by Phosphatidylglycerophosphatase GEP4, mitochondrial (GEP4); EC 3.1.3.27
9. PG(16:0/16:0) + CDP-DG(16:1(11Z)/27:1(9Z)) => Cytidine monophosphate + Hydrogen Ion + CL(14:1(9Z)/15:1(9Z)/16:1(11Z)/27:1(9Z)); catalysed by Cardiolipin synthase (CMP-forming) (CRD1); EC 2.7.8.41
10. CL(14:1(9Z)/15:1(9Z)/16:1(11Z)/27:1(9Z)) => CL(14:1(9Z)/15:1(9Z)/16:1(11Z)/27:1(9Z)) (the change is not specified)
11. CL(14:1(9Z)/15:1(9Z)/16:1(11Z)/27:1(9Z)) => 1-MLCL(0:0/16:0/16:0/16:0); catalysed by lipase Cldp1 (CENPK1137D_3078)
12. 1-MLCL(0:0/16:0/16:0/16:0) => 2-MLCL(16:0/16:0/16:0/0:0)
13. 2-MLCL(16:0/16:0/16:0/0:0) => 2-MLCL(16:0/16:0/16:0/0:0) (the change is not specified)
14. 2-MLCL(16:0/16:0/16:0/0:0) => CL(14:1(9Z)/15:1(9Z)/16:1(11Z)/27:1(9Z)); catalysed by transacylase Taz1p (CENPK1137D_1833)

## Proteins
Glycerol-3-phosphate O-acyltransferase 2 (GPT2, P36148); Glycerol-3-phosphate O-acyltransferase 1 (SCT1, P32784); acyl-CoA:lyso-phospholipid acyltransferase (ALE1, Q08548); Probable 1-acyl-sn-glycerol-3-phosphate acyltransferase (SLC1, P33333); Lipase 4 (TGL4, P36165); Lysophosphatidic acid:oleoyl-CoA acyltransferase 1 (LOA1, Q06508); Lipase 5 (TGL5, Q12043); CDP-diacylglycerol--glycerol-3-phosphate 3-phosphatidyltransferase (PGS1, P25578); Phosphatidate cytidylyltransferase, mitochondrial (TAM41, P53230); Phosphatidylglycerophosphatase GEP4, mitochondrial (GEP4, P38812); Protein UPS1, mitochondrial (UPS1, Q05776); Mitochondrial distribution and morphology protein 34 (MDM34, P53083); Phosphatidate cytidylyltransferase (CDS1, P38221); Mitochondrial distribution and morphology protein 35 (MDM35, O60200); Maintenance of mitochondrial morphology protein 1 (MMM1, P41800); Mitochondrial distribution and morphology protein 10 (MDM10, P18409); Mitochondrial distribution and morphology protein 12 (MDM12, Q92328); Cardiolipin synthase (CMP-forming) (CRD1, Q07560); lipase Cldp1 (CENPK1137D_3078, N1P9W4); transacylase Taz1p (CENPK1137D_1833, N1NWI7)

## Metabolites
(2E)-Hexadecenoyl-CoA; 1-MLCL(0:0/16:0/16:0/16:0); 1-palmitoylglycerol 3-phosphate; 2-MLCL(16:0/16:0/16:0/0:0); CDP-DG(14:1(9Z)/15:1(9Z)); CDP-DG(16:1(11Z)/27:1(9Z)); CL(14:1(9Z)/15:1(9Z)/16:1(11Z)/27:1(9Z)); Coenzyme A; Cytidine monophosphate; Cytidine triphosphate; Glycerol 3-phosphate; Glycerone phosphate; Hydrogen Ion; NADP; NADPH; PA(14:1(9Z)/15:1(9Z)); PG(16:0/16:0); PGP(16:0/16:0); Palmityl-CoA; Phosphate; Pyrophosphate; Water

## References
PMID 8196651, PMID 7961476, PMID 15210723, PMID 7476212, PMID 8789261, PMID 9169874, PMID 11544256, PMID 8196765, PMID 24374639, PMID 7608137, PMID 1332308, PMID 8972579, PMID 8203164

Pathway: Cardiolipin Biosynthesis CL(14:1(9Z)/15:1(9Z)/16:1(11Z)/27:1(9Z)) (SMP0010099, PW010957)